SRR9220580.asm1 (Gibbons-Lab/2021_microbiome_course_data): Pyruvate metabolism
Organism: an organism or community that the file does not name
20 reactions and 44 genes.
The model file names no subsystems; reactions are grouped by the subsystem or pathway that their identifiers have in BiGG, VMH, KEGG or MetaCyc, so a group may be only a fragment of its pathway.

1. AADb
   Acetate + ATP <=> Acetyl-adenylate + Diphosphate  (cytosol)
   Genes: k141_372_231

2. AADa
   Acetyl-adenylate + CoA <=> Acetyl-CoA + AMP  (cytosol)
   Genes: k141_372_231

3. Acetaldehyde dehydrogenase (acetylating) (ACALD), EC 1.2.1.10
   Acetaldehyde + CoA + NAD+ <=> Acetyl-CoA + H+ + NADH  (cytosol)
   Genes: k141_21_129 or k141_26_21 or k141_273_138 or k141_74_139

4. Phosphotransacetylase (PTAr), EC 2.3.1.8
   Acetyl-CoA + Phosphate <=> Acetyl phosphate + CoA  (cytosol)
   Genes: k141_639_150 or k141_74_131 or k141_74_136

5. Acetate kinase (ACKr), EC 2.7.2.1, 2.7.2.15
   Acetate + ATP <=> Acetyl phosphate + ADP  (cytosol)
   Genes: k141_21_228 or k141_639_149 or k141_718_147 or k141_742_3

6. Succinyl-CoA:acetate CoA transferase (SUCOAACTr), EC 2.8.3.18
   Acetate + Succinyl-CoA <=> Acetyl-CoA + Succinate  (cytosol)
   Genes: k141_21_21

7. 2-alpha-Hydroxyethylthiamine diphosphate lipoamide (ACLS_d)
   Hydroxy ethyl Thiamin diphosphate + Lipoamide <=> S-Acetyldihydrolipoamide + Thiamine diphosphate  (cytosol)
   Genes: k141_360_79

8. Acetyl-CoA synthetase (ACS), EC 6.2.1.1
   Acetate + ATP + CoA => Acetyl-CoA + AMP + Diphosphate  (cytosol)
   Genes: k141_372_231 or k141_74_4

9. Alcohol dehydrogenase (L-lactaldehyde) (ALCD22_L), EC 1.1.1.21, 1.1.1.6, 1.1.1.78
   L-Lactaldehyde + NAD+ <=> H+ + Methylglyoxal + NADH  (cytosol)
   Genes: k141_273_133 or k141_273_78

10. Aldose reductase (acetol) (ALR3)
   Acetol cytosol + H+ + NADPH => (S)-Propane-1,2-diol + NADP+  (cytosol)
   Genes: k141_21_130 or k141_26_21

11. (S)-Malate:(acceptor) oxidoreductase (DMALRED), EC 1.1.5.4
   FAD + L-Malate => FADH2 + Oxaloacetate  (cytosol)
   Genes: k141_639_70

12. Oxaloacetate decarboxylase (OAADC), EC 1.1.1.38, 1.1.1.40, 4.1.1.3
   H+ + Oxaloacetate => CO2 + Pyruvate  (cytosol)
   Genes: k141_718_148 or k141_74_131

13. D-lactate dehydrogenase (LDH_D), EC 1.1.1.28
   D-Lactate + NAD+ <=> H+ + NADH + Pyruvate  (cytosol)
   Genes: k141_21_93 or k141_26_139 or k141_718_450

14. Pyruvate formate lyase (PFL), EC 2.3.1.54
   CoA + Pyruvate => Acetyl-CoA + Formate  (cytosol)
   Genes: k141_39_20 or k141_720_278 or k141_74_9 or (k141_21_227 and k141_720_279) or (k141_39_19 and k141_39_20) or (k141_39_20 and k141_720_397) or (k141_720_278 and k141_720_279) or (k141_720_279 and k141_74_9) or (k141_720_397 and k141_720_398) or (k141_720_278 and k141_720_279 and k141_74_9)

15. Pyruvate flavodoxin oxidoreductase (PFOR), EC 1.2.7.-, 1.2.7.1
   CoA + Flavodoxin (oxidized) - obsolete + H+ + Pyruvate => Acetyl-CoA + CO2 + Flavodoxin (reduced) - obsolete  (cytosol)
   Genes: (k141_26_136 and k141_456_4) or (k141_26_136 and k141_678_14)

16. D-Lactaldehyde NAD+ oxidoreductase (glutathione-formylating) (LALDO)
   Reduced glutathione + D-Lactaldehyde + NAD+ <=> H+ + (R)-S-Lactoylglutathione + NADH  (cytosol)
   Genes: k141_273_133

17. L LACD (L_LACD)
   2 Ferricytochrome c C42H52FeN8O6S2 + L-Lactate => 2 Ferrocytochrome c C42H53FeN8O6S2 + Pyruvate  (cytosol)
   Genes: k141_306_52

18. Sodium transport out via ABC system (NAabcO), EC 3.6.3.15, 3.6.3.7
   ATP [cytosol] + H2O [cytosol] + Sodium [cytosol] => ADP [cytosol] + H+ [cytosol] + Sodium [extracellular space] + Phosphate [cytosol]
   Genes: k141_307_35

19. Alcohol dehydrogenase  reverse rxn  acetaldehyde   ethanol (ALCD2ir), EC 1.1.1.1, 1.1.1.71
   Acetaldehyde + H+ + NADH <=> Ethanol + NAD+  (cytosol)
   Genes: k141_21_357 or k141_273_133 or k141_273_163 or k141_297_16 or k141_306_36 or k141_372_251 or k141_74_43

20. Alcohol dehydrogenase (ethanol) (ALCD2x), EC 1.1.1.1, 1.1.1.71
   Ethanol + NAD+ <=> Acetaldehyde + H+ + NADH  (cytosol)
   Genes: k141_26_21 or k141_273_133 or k141_297_16 or k141_306_36 or k141_413_1 or k141_74_141

Genes: k141_372_231, k141_21_129, k141_26_21, k141_273_138, k141_74_139, k141_21_228, k141_639_149, k141_718_147, k141_742_3, k141_360_79, k141_74_4, k141_273_133, k141_273_78, k141_21_357, k141_273_163, k141_297_16, k141_306_36, k141_372_251, k141_74_43, k141_413_1, k141_74_141, k141_21_130, k141_639_70, k141_21_93, k141_26_139, k141_718_450, k141_306_52, k141_307_35, k141_718_148, k141_74_131, k141_39_20, k141_720_278, k141_74_9, k141_21_227, k141_720_279, k141_39_19, k141_720_397, k141_720_398, k141_26_136, k141_456_4, k141_678_14, k141_639_150, k141_74_136, k141_21_21